One subsystem of Nmb_iTM560 (Fxe/biomodels), a genome-scale metabolic model of an organism or community that the file does not name: 7 reactions and 28 genes.
The model file names no subsystems; reactions are grouped by the subsystem or pathway that their identifiers have in BiGG, VMH, KEGG or MetaCyc, so a group may be only a fragment of its pathway.

reaction | equation | compartment | EC | gene rule | PMID
ATP synthase (four protons for one ATP) (periplasm) | ADP C10H12N5O10P2 [cytosol] + 4 H+ [periplasm] + Phosphate [cytosol] <-> ATP C10H12N5O13P3 [cytosol] + H2O [cytosol] + 3 H+ [cytosol] | several | 3.6.3.14 | (NMB1938 and NMB1939 and NMB1940 and NMB1933 and NMB1934 and NMB1935 and NMB1936 and NMB1937) or (NMB1938 and NMB1939 and NMB1940 and NMB1933 and NMB1934 and NMB1935 and NMB1936 and NMB1937 and NMB1941) | -
L-Lactate dehydrogenase (ubiquinone) | L-Lactate + Ubiquinone-8 -> Pyruvate + Ubiquinol-8 | cytosol | 1.1.2.3 | NMB1377 or Orphan | -
NADH dehydrogenase (ubiquinone-8 & 3 protons) (periplasm) | 3 H+ [cytosol] + NADH [cytosol] + Ubiquinone-8 [cytosol] + 1e-07 FAD [cytosol] -> 2 H+ [periplasm] + NAD+ [cytosol] + Ubiquinol-8 [cytosol] | several | 1.6.5.3 | NMB0241 and NMB0242 and NMB0243 and NMB0244 and NMB0245 and NMB0246 and NMB0249 and NMB0250 and NMB0251 and NMB0253 and NMB0254 and NMB0257 and NMB0258 and NMB0259 | -
NADH dehydrogenase (ubiquinone-8 ) | H+ + NADH + Ubiquinone-8 + 1e-07 FAD -> NAD+ + Ubiquinol-8 | cytosol | - | NMB0241 | -
NADPH Quinone Reductase (Ubiquinone-8) | H+ + NADPH + Ubiquinone-8 + 1e-07 FAD -> NADP+ + Ubiquinol-8 | cytosol | - | NMB0977 | -
NAD transhydrogenase | NAD+ + NADPH -> NADH + NADP+ | cytosol | 1.6.1.1, 1.6.1.2, 1.6.1.3 | NMB0978 and NMB0980 | -
NAD(P) transhydrogenase (periplasm) | 2 H+ [periplasm] + NADH [cytosol] + NADP+ [cytosol] -> 2 H+ [cytosol] + NAD+ [cytosol] + NADPH [cytosol] | several | 1.6.1.1 | NMB0978 and NMB0980 | -

Subsystem: Oxidative Phosphorylation